filtered-Reactions.tbl (DriesClose/Validation-PaRMMoSaHN): diethylphosphate degradation
Organism: an organism or community that the file does not name
5 reactions.

1. Glycerone phosphate phosphohydrolase (alkaline optimum), EC 3.1.3.1
   H2O + Glycerone-phosphate → Phosphate + Glycerone  (cytosol)

2. thiamin monophosphate phosphohydrolase, EC 3.1.3.1
   H2O + Thiamine phosphate → Phosphate + Thiamin  (cytosol)

3. 4-Nitrophenyl phosphate phosphohydrolase, EC 3.1.3.1
   H2O + 4-Nitrophenyl phosphate → Phosphate + PNP  (cytosol)

4. 2-Amino-4-hydroxy-6-(erythro-1,2,3-trihydroxypropyl) dihydropteridine triphosphate phosphohydrolase (alkaline optimum), EC 3.1.3.1
   3 H2O + 7,8-Dihydroneopterin 3'-triphosphate → 3 Phosphate + 2 H+ + Dihydroneopterin  (cytosol)

5. alkaline phosphatase, EC 3.1.3.1
   H2O + ethylphosphate → Phosphate + Ethanol  (cytosol)